# Novobiocin biosynthesis - Rhizobium sp. S41
KEGG pathway rhv00401
Organism: Rhizobium sp. S41 (Prokaryotes > Bacteria > Alphaproteobacteria > Rhizobium)
The steps and any description are KEGG's general ones. This genome's genes are matched to them by orthology.
Class: Metabolism > Biosynthesis of other secondary metabolites

## Reactions
L-Tyrosine <=> 3-(4-Hydroxyphenyl)pyruvate. L-Tyrosine + 2-Oxoglutarate <=> 3-(4-Hydroxyphenyl)pyruvate + L-Glutamate (R00734, EC 2.6.1.1, 2.6.1.9). Catalysed by aspartate aminotransferase: BA939_05410; histidinol-phosphate aminotransferase: BA939_14265, BA939_24025.
Prephenate => 3-(4-Hydroxyphenyl)pyruvate. Prephenate + NAD+ <=> 3-(4-Hydroxyphenyl)pyruvate + CO2 + NADH + H+ (R01728, EC 1.3.1.12). Catalysed by cyclohexadieny/prephenate dehydrogenase: BA939_24030.
